pyrimidine deoxyribonucleotides de novo biosynthesis I in an organism or community that the file does not name
Subsystem of L_lactis_3A (DriesClose/Validation-PaRMMoSaHN), a genome-scale metabolic model of an organism or community that the file does not name. It holds 50 reactions and 23 genes.

1. ATP phosphohydrolase (protein-secreting), EC 7.1.2.2, 3.6.3.14
   H2O + ATP -> Phosphate + H+ + ADP  (cytosol)
   Genes: (EABAIN_09625 and EABAIN_09635) or EABAIN_01215 or EABAIN_01505 or EABAIN_01510 or EABAIN_01770 or EABAIN_01775 or EABAIN_03895 or EABAIN_05365 or EABAIN_05520 or EABAIN_06840 or EABAIN_06845 or EABAIN_09280 or EABAIN_09285 or EABAIN_09605 or EABAIN_09790

2. NAD+ phosphohydrolase, EC 3.6.1.23, 3.6.1.9, 3.6.1.19
   H2O + NAD -> 2 H+ + AMP + Nicotinamide ribonucleotide  (cytosol)
   Genes: EABAIN_01070

3. ATP:2'-deoxy-5-hydroxymethylcytidine-5'-diphosphate phosphotransferase, EC 2.7.4.6
   ATP + 2'-Deoxy-5-hydroxymethylcytidine-5'-diphosphate <-> ADP + 2'-Deoxy-5-hydroxymethylcytidine-5'-triphosphate  (cytosol)
   Genes: EABAIN_11480

4. ATP:UDP phosphotransferase, EC 2.7.4.6
   ATP + UDP <-> ADP + UTP  (cytosol)
   Genes: EABAIN_11480

5. UTP phosphohydrolase, EC 3.6.1.15
   H2O + UTP -> Phosphate + H+ + UDP  (cytosol)
   Genes: EABAIN_05520

6. Uridine triphosphate pyrophosphohydrolase, EC 3.6.1.23, 3.6.1.9, 3.6.1.19
   H2O + UTP -> PPi + 2 H+ + UMP  (cytosol)
   Genes: EABAIN_01070

7. FAD nucleotidohydrolase, EC 3.6.1.23, 3.6.1.9, 3.6.1.19
   H2O + FAD -> 2 H+ + AMP + FMN  (cytosol)
   Genes: EABAIN_01070

8. TMDSf, EC 2.1.1.45
   5-10-Methylenetetrahydrofolate + dUMP + FMNH2 <-> H+ + FMN + Tetrahydrofolate + dTMP  (cytosol)
   Genes: EABAIN_07955

9. ATP:dTMP phosphotransferase, EC 2.7.4.12, 2.7.4.13, 2.7.4.9
   H+ + ATP + dTMP <-> ADP + dTDP  (cytosol)
   Genes: EABAIN_02195 or EABAIN_10615

10. ATP:dTDP phosphotransferase, EC 2.7.4.6
   ATP + dTDP <-> ADP + TTP  (cytosol)
   Genes: EABAIN_11480

11. NUCLEOSIDE-TRIPHOSPHATASE-RXN, EC 3.6.1.15
   H2O + TTP -> Phosphate + H+ + dTDP  (cytosol)
   Genes: EABAIN_05520

12. UDP-glucose glucophosphohydrolase, EC 3.6.1.23, 3.6.1.9, 3.6.1.19
   H2O + UDP-glucose -> 2 H+ + UMP + Glucose-1-phosphate  (cytosol)
   Genes: EABAIN_01070

13. ATP:GDP phosphotransferase, EC 2.7.4.6
   ATP + GDP <-> ADP + GTP  (cytosol)
   Genes: EABAIN_11480

14. GTP phosphohydrolase (vesicle-releasing), EC 3.6.1.15
   H2O + GTP -> Phosphate + H+ + GDP  (cytosol)
   Genes: EABAIN_05520

15. GTP diphosphohydrolase (diphosphate-forming), EC 3.6.1.23, 3.6.1.9, 3.6.1.19
   H2O + GTP -> PPi + 2 H+ + GMP  (cytosol)
   Genes: EABAIN_01070

16. 3'-phosphoadenylyl-sulfate sulfohydrolase, EC 3.6.1.23, 3.6.1.9, 3.6.1.19
   H2O + 3-phosphoadenylylsulfate -> 2 H+ + Adenosine 3-5-bisphosphate + Sulfate  (cytosol)
   Genes: EABAIN_01070

17. Thiamin diphosphate phosphohydrolase, EC 3.6.1.15
   H2O + TPP -> Phosphate + 2 H+ + Thiamine phosphate  (cytosol)
   Genes: EABAIN_05520

18. XTP pyrophosphohydrolase, EC 3.6.1.23, 3.6.1.9, 3.6.1.19
   H2O + XTP -> PPi + 2 H+ + XMP  (cytosol)
   Genes: EABAIN_01070

19. Deamino-NAD+ nucleotidohydrolase, EC 3.6.1.23, 3.6.1.9, 3.6.1.19
   H2O + Deamido-NAD -> 2 H+ + AMP + Nicotinate ribonucleotide  (cytosol)
   Genes: EABAIN_01070

20. Dephospho-CoA nucleotidohydrolase, EC 3.6.1.23, 3.6.1.9, 3.6.1.19
   H2O + Dephospho-CoA -> 2 H+ + AMP + Phosphopantetheine  (cytosol)
   Genes: EABAIN_01070

21. Dinucleotide nucleotidohydrolase, EC 3.6.1.23, 3.6.1.9, 3.6.1.19
   H2O + Dinucleotide -> 2 Mononucleotide  (cytosol)
   Genes: EABAIN_01070

22. nucleoside-triphosphatase (XTP), EC 3.6.1.15
   H2O + XTP -> Phosphate + H+ + XDP  (cytosol)
   Genes: EABAIN_05520

23. inosine triphosphate pyrophosphatase, EC 3.6.1.23, 3.6.1.9, 3.6.1.19
   H2O + 6-Thioinosine-5'-triphosphate -> PPi + H+ + 6-Thioinosine 5'-monophosphate  (cytosol)
   Genes: EABAIN_01070

24. ATP:nucleoside-diphosphate phosphotransferase, EC 2.7.4.6
   ATP + NDP <-> ADP + NTP  (cytosol)
   Genes: EABAIN_11480

25. NTP phosphohydrolase, EC 3.6.1.15
   H2O + NTP -> Phosphate + H+ + NDP  (cytosol)
   Genes: EABAIN_05520

26. CTP phosphohydrolase, EC 3.6.1.15
   H2O + CTP -> Phosphate + H+ + CDP  (cytosol)
   Genes: EABAIN_05520

27. ATP:CDP phosphotransferase, EC 2.7.4.6
   ATP + CDP <-> ADP + CTP  (cytosol)
   Genes: EABAIN_11480

28. 2'-Deoxycytidine diphosphate:oxidized-thioredoxin 2'-oxidoreductase, EC 1.17.4.1
   CDP + trdrd -> H2O + dCDP + trdox  (cytosol)
   Genes: EABAIN_05545 and EABAIN_05550

29. ATP:dCDP phosphotransferase, EC 2.7.4.6
   ATP + dCDP <-> ADP + dCTP  (cytosol)
   Genes: EABAIN_11480

30. nucleoside triphosphate phosphohydrolase, EC 3.6.1.15
   H2O + dCTP -> Phosphate + H+ + dCDP  (cytosol)
   Genes: EABAIN_05520

31. 2'-Deoxyribonucleoside diphosphate:oxidized-thioredoxin 2'-oxidoreductase, EC 1.17.4.1
   H2O + trdox + 2'-Deoxyribonucleoside diphosphate <-> trdrd + Ribonucleoside diphosphate  (cytosol)
   Genes: EABAIN_05545 and EABAIN_05550

32. 2'-Deoxyadenosine 5'-diphosphate:oxidized-thioredoxin 2'-oxidoreductase, EC 1.17.4.1
   ADP + trdrd -> H2O + dADP + trdox  (cytosol)
   Genes: EABAIN_05545 and EABAIN_05550

33. ATP:dADP phosphotransferase, EC 2.7.4.6
   ATP + dADP <-> ADP + dATP  (cytosol)
   Genes: EABAIN_11480

34. nucleoside triphosphate phosphohydrolase, EC 3.6.1.15
   H2O + dATP -> Phosphate + H+ + dADP  (cytosol)
   Genes: EABAIN_05520

35. 2'-Deoxyguanosine 5'-diphosphate:oxidized-thioredoxin 2'-oxidoreductase, EC 1.17.4.1
   GDP + trdrd -> H2O + dGDP + trdox  (cytosol)
   Genes: EABAIN_05545 and EABAIN_05550

36. ATP:dGDP phosphotransferase, EC 2.7.4.6
   ATP + dGDP <-> ADP + dGTP  (cytosol)
   Genes: EABAIN_11480

37. 2'-Deoxyguanosine 5'-triphosphate diphosphohydrolase, EC 3.6.1.23, 3.6.1.9, 3.6.1.19
   H2O + dGTP -> PPi + 2 H+ + dGMP  (cytosol)
   Genes: EABAIN_01070

38. nucleoside triphosphate phosphohydrolase, EC 3.6.1.15
   H2O + dGTP -> Phosphate + H+ + dGDP  (cytosol)
   Genes: EABAIN_05520

39. 2'-Deoxyuridine 5'-diphosphate:oxidized-thioredoxin 2'-oxidoreductase, EC 1.17.4.1
   UDP + trdrd -> H2O + dUDP + trdox  (cytosol)
   Genes: EABAIN_05545 and EABAIN_05550

40. ATP:dUMP phosphotransferase, EC 2.7.4.12, 2.7.4.13, 2.7.4.9
   H+ + ATP + dUMP <-> ADP + dUDP  (cytosol)
   Genes: EABAIN_02195

41. ATP:dUDP phosphotransferase, EC 2.7.4.6
   ATP + dUDP <-> ADP + dUTP  (cytosol)
   Genes: EABAIN_11480

42. dUTP nucleotidohydrolase, EC 3.6.1.23, 3.6.1.9, 3.6.1.19
   H2O + dUTP -> PPi + 2 H+ + dUMP  (cytosol)
   Genes: EABAIN_01070

43. 5,10-Methylenetetrahydrofolate:dUMP C-methyltransferase, EC 2.1.1.45
   5-10-Methylenetetrahydrofolate + dUMP -> Dihydrofolate + dTMP  (cytosol)
   Genes: EABAIN_07955

44. dUTP nucleotidohydrolase, EC 3.6.1.15
   H2O + dUTP -> Phosphate + H+ + dUDP  (cytosol)
   Genes: EABAIN_05520

45. ITP phosphohydrolase, EC 3.6.1.15
   H2O + ITP -> Phosphate + H+ + IDP  (cytosol)
   Genes: EABAIN_05520

46. ATP:IDP phosphotransferase, EC 2.7.4.6
   ATP + IDP <-> ADP + ITP  (cytosol)
   Genes: EABAIN_11480

47. Inosine 5'-triphosphate pyrophosphohydrolase, EC 3.6.1.23, 3.6.1.9, 3.6.1.19
   H2O + ITP -> PPi + 2 H+ + IMP  (cytosol)
   Genes: EABAIN_01070

48. ATP:dIDP phosphotransferase, EC 2.7.4.6
   ATP + dIDP <-> ADP + dITP  (cytosol)
   Genes: EABAIN_11480

49. 2'-Deoxyinosine-5'-triphosphate pyrophosphohydrolase, EC 3.6.1.23, 3.6.1.9, 3.6.1.19
   H2O + dITP -> PPi + 2 H+ + dIMP  (cytosol)
   Genes: EABAIN_01070

50. nucleoside-triphosphatase (dITP), EC 3.6.1.15
   H2O + dITP -> Phosphate + H+ + dIDP  (cytosol)
   Genes: EABAIN_05520

Genes: EABAIN_09625, EABAIN_09635, EABAIN_01215, EABAIN_01505, EABAIN_01510, EABAIN_01770, EABAIN_01775, EABAIN_03895, EABAIN_05365, EABAIN_05520, EABAIN_06840, EABAIN_06845, EABAIN_09280, EABAIN_09285, EABAIN_09605, EABAIN_09790, EABAIN_01070, EABAIN_11480, EABAIN_02195, EABAIN_10615, EABAIN_07955, EABAIN_05545, EABAIN_05550